AGORA2 Erysipelotrichaceae nov ERR2230108: Thiamine metabolism
Organism: Erysipelotrichaceae nov ERR2230108
6 reactions and 8 genes.

- ATP + L-cysteine + 1-deoxy-D-xylulose 5-phosphate + L-tyrosine => 4-Hydroxy-benzyl alcohol + 4-Methyl-5-(2-phosphoethyl)-thiazole + L-alanine + AMP + CO2 + H2O + H+ + Diphosphate in the cytosol. thiazole phosphate synthesis, encoded by unknown genes and (ERR2230108.contigs.RAST.CDS.814 or ERR2230108.contigs.RAST.CDS.2403 or ERR2230108.contigs.RAST.CDS.2282 or ERR2230108.contigs.RAST.CDS.2430).
- ATP + Thiamin => AMP + H+ + Thiamine diphosphate in the cytosol. Thiamin Pyrophosphokinase (Ec 2.7.6.2), encoded by ERR2230108.contigs.RAST.CDS.715.
- H2O + Thiamin => 4-Amino-5-hydroxymethyl-2-methylpyrimidine + 4-Methyl-5-(2-hydroxyethyl)-thiazole + H+ in the cytosol. thiaminase (EC 3.5.99.2), encoded by ERR2230108.contigs.RAST.CDS.2552.
- 4-Amino-5-hydroxymethyl-2-methylpyrimidine + ATP => 4-Amino-2-methyl-5-phosphomethylpyrimidine + ADP + H+ in the cytosol. hydroxymethylpyrimidine kinase (ATP) (EC 2.7.1.49), encoded by ERR2230108.contigs.RAST.CDS.77.
- 4-Amino-2-methyl-5-phosphomethylpyrimidine + ATP => 2-Methyl-4-amino-5-hydroxymethylpyrimidine diphosphate + ADP in the cytosol. phosphomethylpyrimidine kinase (EC 2.7.4.7), encoded by ERR2230108.contigs.RAST.CDS.77.
- 4-Methyl-5-(2-hydroxyethyl)-thiazole + ATP => 4-Methyl-5-(2-phosphoethyl)-thiazole + ADP + H+ in the cytosol. hydroxyethylthiazole kinase (EC 2.7.1.50), encoded by ERR2230108.contigs.RAST.CDS.2551.